One subsystem of Model Exported from COBRA Toolbox (emilpaulitz/PCM), a genome-scale metabolic model of an organism or community that the file does not name: 3 reactions and 6 genes.

reaction | equation | compartment | EC | gene rule | PMID
1-carboxyvinyl carboxyphosphonate phosphorylmutase (decarboxylating) | 1-Carboxyvinyl carboxyphosphonate => CO2, carbon dioxide + 3-(Hydrohydroxyphosphoryl)pyruvate | chloroplast | 2.7.8.23 | KI387_019169 or lcl_JAHRHJ020000004.1_prot_KAH9317400.1_579 | -
2-phosphinomethylmalate hydro-lyase [3-phosphinomethylmalate-forming]; | 2-Phosphinomethylmalate => 3-Phosphinomethylmalate | chloroplast | 4.2.1.166 | lcl_JAHRHJ020000007.1_prot_KAH9307459.1_267 | -
5-phospho-alpha-D-ribose 1,2-cyclic phosphate 2-phosphohydrolase (alpha-D-ribose 1,5-bisphosphate-forming) | H2O, water + alpha-D-Ribose 1,2-cyclic phosphate 5-phosphate => D-Ribose 1,5-bisphosphate | chloroplast | 3.1.4.55 | Potri.003G040200 or Potri.011G081600 or Potri.003G036800 | -

Subsystem: Phosphonate and phosphinate metabolism